KBase model GCF_000025345.1: Valine, leucine and isoleucine degradation
Organism: Geodermatophilus obscurus DSM 43160
18 reactions and 30 genes.
The model file names no subsystems; reactions are grouped by the subsystem or pathway that their identifiers have in BiGG, VMH, KEGG or MetaCyc, so a group may be only a fragment of its pathway.

reaction | equation | compartment | EC | gene rule | PMID
rxn02933_c0: (2S,3S)-3-hydroxy-2-methylbutanoyl-CoA:NAD+ oxidoreductase | NAD + 2-methyl-3-hydroxy-butyryl-CoA ⇌ NADH + H+ + 2-Methylacetoacetyl-CoA | cytosol | 1.1.1.178, 1.1.1.35 | GOBS_RS09260 | -
rxn00676_c0: acetyl-CoA:propanoyl-CoA 2-C-acetyltransferase | Acetyl-CoA + Propionyl-CoA ⇌ CoA + 2-Methylacetoacetyl-CoA | cytosol | 2.3.1.16, 2.3.1.9 | GOBS_RS20080 and GOBS_RS04620 and GOBS_RS01515 and GOBS_RS09265 and GOBS_RS00160 | -
rxn01925_c0: 2-methylpropanoyl-CoA:enzyme N6-(dihydrolipoyl)lysine S-(2-methylpropanoyl)transferase | Dihydrolipoamide + Isobutyryl-CoA ⇌ CoA + S-(2-Methylpropionyl)-dihydrolipoamide | cytosol | 2.3.1.168 | GOBS_RS24735 and GOBS_RS16470 and GOBS_RS23795 | -
rxn01504_c0: (S)-3-Hydroxy-3-methylglutaryl-CoA hydro-lyase (trans-3-methylglutaconyl-CoA-forming) | HMG-CoA ⇌ H2O + 3-Methylglutaconyl-CoA | cytosol | 4.2.1.18 | GOBS_RS08070 | -
rxn02889_c0: 3-Methylcrotonoyl-CoA:carbon-dioxide ligase (ADP-forming) | ATP + H2CO3 + Dimethylacryloyl-CoA ⇌ ADP + Phosphate + H+ + 3-Methylglutaconyl-CoA | cytosol | 6.4.1.4 | (GOBS_RS11855 and GOBS_RS20475) or GOBS_RS07245 | -
rxn01575_c0: L-Isoleucine:2-oxoglutarate aminotransferase | 2-Oxoglutarate + L-Isoleucine ⇌ L-Glutamate + 3MOP | cytosol | 2.6.1.42 | GOBS_RS19295 | -
rxn00903_c0: L-Valine:2-oxoglutarate aminotransferase | 2-Oxoglutarate + L-Valine ⇌ L-Glutamate + 3-Methyl-2-oxobutanoate | cytosol | 2.6.1.42, 2.6.1.6 | GOBS_RS19295 | -
rxn00806_c0: L-Leucine:2-oxoglutarate aminotransferase | 2-Oxoglutarate + L-Leucine ⇌ L-Glutamate + 4MOP | cytosol | 2.6.1.42, 2.6.1.6, 2.6.1.67 | GOBS_RS19295 | -
rxn00804_c0: L-leucine:NAD+ oxidoreductase(deaminating) | H2O + NAD + L-Leucine ⇌ NADH + NH3 + H+ + 4MOP | cytosol | 1.4.1.9 | GOBS_RS23290 | -
rxn01045_c0: L-Valine:NAD+ oxidoreductase(deaminating) | H2O + NAD + L-Valine ⇌ NADH + NH3 + H+ + 3-Methyl-2-oxobutanoate | cytosol | 1.4.1.-, 1.4.1.23, 1.4.1.9 | GOBS_RS23290 | -
rxn02949_c0: (S)-3-Hydroxyisobutyryl-CoA hydro-lyase | H2O + Methacrylyl-CoA ⇌ (S)-3-Hydroxyisobutyryl-CoA | cytosol | 4.2.1.17 | GOBS_RS08575 and GOBS_RS08175 and GOBS_RS20150 and GOBS_RS10145 and GOBS_RS17895 and GOBS_RS19995 and GOBS_RS12340 and GOBS_RS10920 and GOBS_RS09260 and GOBS_RS04440 and GOBS_RS00310 and GOBS_RS18390 | -
rxn02934_c0: (2S,3S)-3-Hydroxy-2-methylbutanoyl-CoA hydro-liase | 2-methyl-3-hydroxy-butyryl-CoA ⇌ H2O + Tiglyl-CoA | cytosol | 4.2.1.17 | GOBS_RS08175 and GOBS_RS08575 and GOBS_RS10145 and GOBS_RS20150 and GOBS_RS17895 and GOBS_RS19995 and GOBS_RS10920 and GOBS_RS12340 and GOBS_RS04440 and GOBS_RS09260 and GOBS_RS00310 and GOBS_RS18390 | -
rxn01996_c0: Methylmalonyl-CoA epimerase | L-methylmalonyl-CoA ⇌ D-methylmalonyl-CoA | cytosol | 5.1.99.1 | GOBS_RS20090 | -
rxn02866_c0: 3-Methylbutanoyl-CoA:(acceptor) 2,3-oxidoreductase | FADH2 + Dimethylacryloyl-CoA → FAD + H+ + Isovaleryl-CoA | cytosol | 1.3.8.4, 1.3.99.10, 1.3.99.3 | GOBS_RS07265 | -
rxn06586_c0: 3-methylbutanoyl-CoA:enzyme N6-(dihydrolipoyl)lysine S-(3-methylbutanoyl)transferase | Dihydrolipoamide + Isovaleryl-CoA ⇌ CoA + S-(3-Methylbutanoyl)-dihydrolipoamide-E | cytosol | 2.3.1.168 | GOBS_RS24735 and GOBS_RS16470 and GOBS_RS23795 | -
rxn02925_c0: L-Alanine:3-oxopropanoate aminotransferase | L-Alanine + 3-Oxo-2-methylpropanoate ⇌ Pyruvate + L-3-Amino-isobutyrate | cytosol | 2.6.1.18 | GOBS_RS09480 | -
rxn00602_c0: (R)-Methylmalonyl-CoA CoA-carbonylmutase | L-methylmalonyl-CoA ⇌ Succinyl-CoA | cytosol | 5.4.99.2 | GOBS_RS10885 | -
rxn06335_c0: (S)-2-methylbutanoyl-CoA:enzyme N6-(dihydrolipoyl)lysine S-(2-methylbutanoyl)transferase | Dihydrolipoamide + 2-Methylbutyryl-CoA ⇌ CoA + S-(2-Methylbutanoyl)-dihydrolipoamide-E | cytosol | 2.3.1.168 | GOBS_RS24735 and GOBS_RS16470 and GOBS_RS23795 | -